One subsystem of S35_minglc_871_04-11-2021 (andreas-wagner-uzh/community-assembly-2022), a genome-scale metabolic model of an organism or community that the file does not name: 4 reactions.
The model file names no subsystems; reactions are grouped by the subsystem or pathway that their identifiers have in BiGG, VMH, KEGG or MetaCyc, so a group may be only a fragment of its pathway.

- NAD + (-)-acetoin ⇌ NADH + H+ + DTYL in the cytosol. (R)-Acetoin:NAD+ oxidoreductase, no gene assigned.
- NADPH + H+ + btal ⇌ NADP + n-Butanol in the cytosol. rxn02528, no gene assigned.
- (-)-acetoin ⇌ ACTN in the cytosol. (R)-Acetoin racemase, no gene assigned.
- NAD + CoA + btal → NADH + H+ + btcoa in the cytosol. butyraldehyde:NAD+ oxidoreductase (CoA-acetylating), no gene assigned.

Subsystem: Butanoate metabolism